One subsystem of EMBL GEMs Catonella morbi ATCC 51271, a genome-scale metabolic model of Catonella morbi ATCC 51271: 3 reactions.
The model file names no subsystems; reactions are grouped by the subsystem or pathway that their identifiers have in BiGG, VMH, KEGG or MetaCyc, so a group may be only a fragment of its pathway.

- Adenosine 5'-phosphosulfate + Reduced thioredoxin → AMP + 2 H+ + Sulfite + Oxidized thioredoxin in the cytosol. Adenosine 5'-phosphosulfate reductase; (EC 1.8.4.10), no gene assigned.
- 5 H+ + 3 NADPH + Sulfite → 3 H2O + Hydrogen sulfide + 3 NADP+ in the cytosol. Sulfite reductase (NADPH2) (EC 1.8.1.2), no gene assigned.
- 2 Reduced glutathione + Thiosulfate ⇌ Oxidized glutathione + Hydrogen sulfide + Sulfite in the cytosol. Thiosulfate Reductase (EC 2.8.1.3), no gene assigned.

Subsystem: Sulfur metabolism